"Cysteine and methionine metabolism" in an organism or community that the file does not name
Subsystem of iPfu, Genome-scale metabolic model of Pyrococcus furiosus Strain DSM 3638 (zhanglab/GEM-iPfu), a genome-scale metabolic model of an organism or community that the file does not name. It holds 15 reactions and 16 genes.

1. Cystathionine gamma-lyase (gamma-cystathionase), EC 2.5.1.48
   L-Cysteine (Cys-L) + O-Phospho-L-homoserine ⇌ Phosphate + L-Cystathionine  (cytosol)
   Genes: PF1266
   Evidence: PMID 16046084
   Note: "Introduced to complete biosynthesis of Methionine from Cysteine. The two reactions previously associated with PF1266 were likely misannotated (R01287 and R00654) and have been replaced with CGS and CBL (R01286) based on literature (pmid:16046084)"

2. L-cystathionine L-homocysteine-lyase (deaminating; pyruvate-forming), EC 4.4.1.13
   H2O + L-Cystathionine ⇌ Ammonia + Pyruvate (Pyr) + L-Homocysteine  (cytosol)
   Evidence: PMID 16046084
   Note: "Introduced to complete biosynthesis of Methionine from Cysteine. The two reactions previously associated with PF1266 were likely misannotated (R01287 and R00654) and have been replaced with CGS and CBL (R01286) based on literature (pmid:16046084)"

3. S-Adenosyl-L-homocysteine hydrolase, EC 3.3.1.1
   H2O + S-Adenosyl-L-homocysteine ⇌ L-Homocysteine + Adenosine  (cytosol)
   Genes: PF0343

4. L-Cysteine:NADP+ oxidoreductase (Pdo and TrxR), EC 1.8.1.6
   NADP + 2 L-Cysteine (Cys-L) → NADPH + Proton (H+) + L-Cystine  (cytosol)
   Genes: PF1422 and PF0094
   Evidence: PMID 26727899

5. L-Cysteine:NAD+ oxidoreductase (TrxR and Pdo), EC 1.8.1.6
   NAD + 2 L-Cysteine (Cys-L) → NADH + Proton (H+) + L-Cystine  (cytosol)
   Genes: PF1422 and PF0094
   Evidence: PMID 26727899

6. Protein-dithiol:NAD+ oxidoreductase (Pdo), EC 1.8.1.8
   NAD + Protein dithiol (Pdo-ox) → NADH + Proton (H+) + Protein disulfide (Pdo-red)  (cytosol)
   Genes: PF0094
   Evidence: PMID 26727899
   Note: "see R03914 (NADPH)"

7. Protein-dithiol:NADP+ oxidoreductase (Pdo), EC 1.8.1.8
   NADP + Protein dithiol (Pdo-ox) → NADPH + Proton (H+) + Protein disulfide (Pdo-red)  (cytosol)
   Genes: PF0094
   Evidence: PMID 26727899

8. S-methyl-5-thioadenosine amidohydrolase, EC 3.5.4.31
   H2O + 5-Methylthioadenosine ⇌ Ammonia + 5'-S-Methyl-5'-thioinosine  (cytosol)
   Genes: PF1538

9. GDP-dependent 3-Methylthiopropionate:CoA synthetase (ACS2-G, ACS3-G, ACS4-G, ACS5-G), EC 6.2.1.13
   Phosphate + GDP + 3-(Methylthio)propanoyl-CoA → Coenzyme A (CoA) + GTP + 3-(Methylthio)propanoate  (cytosol)
   Genes: PF1787 and (PF1838 or PF1085 or PF0233 or PF0532)
   Evidence: PMID 24669200

10. ADP-dependent 3-Methylthiopropionate:CoA synthetase (ACS2-A, ACS3-A, ACS4-A, ACS5-A), EC 6.2.1.13
   ADP + Phosphate + 3-(Methylthio)propanoyl-CoA → ATP + Coenzyme A (CoA) + 3-(Methylthio)propanoate  (cytosol)
   Genes: PF1837 and (PF1838 or PF1085 or PF0233 or PF0532)
   Evidence: PMID 24669200
   Note: "changed compounds in reaction R10820 from AMP+PPi to ADP + Pi based on literature."

11. 2-aminobutanoate:2-oxoglutarate aminotransferase (BcAT), EC 2.6.1.-
   2-Oxoglutarate (Akg) + (S)-2-Aminobutanoate ⇌ L-Glutamic acid (Glu-L) + 2-Oxobutanoate  (cytosol)
   Genes: PF0121
   Evidence: PMID 24687296

12. GDP-dependent Thioglycolate:CoA synthetase (ACS1-G, ACS5-G), EC 6.2.1.13
   Phosphate + GDP + Thioglycolyl-CoA → Coenzyme A (CoA) + GTP + Thioglycolate  (cytosol)
   Genes: PF1787 and (PF1838 or PF1540)
   Evidence: PMID 24669200

13. Methionine aminopeptidase, EC 3.4.19.5
   H2O + methionine dipeptide ⇌ L-Methionine (Met-L) + Proteinogenic amino acid  (cytosol)
   Genes: PF0541

14. ATP:L-methionine S-adenosyltransferase, EC 2.5.1.6
   H2O + ATP + L-Methionine (Met-L) → Phosphate + Diphosphate + S-Adenosyl-L-methionine (SAM)  (cytosol)
   Genes: PF1866

15. S-adenosyl-L-methionine:DNA (cytosine-5-)-methyltransferase, EC 2.1.1.37
   S-Adenosyl-L-methionine (SAM) + DNA cytosine ⇌ S-Adenosyl-L-homocysteine + DNA 5-methylcytosine  (cytosol)
   Genes: PF0049

Genes: PF1266, PF1422, PF0094, PF1866, PF0343, PF0049, PF1538, PF1787, PF1838, PF1085, PF0233, PF0532, PF1837, PF0121, PF1540, PF0541